AGORA 1.03 Atopobium rimae ATCC 49626: Vitamin B12 metabolism
Organism: Atopobium rimae ATCC 49626
5 reactions.

- ATP + Cobinamide + H+ <=> Adenosyl cobinamide + triphosphate(5-) in the cytosol. Cobinamide adenyltransferase (EC 2.5.1.17), encoded by unknown gene.
- Adenosyl cobinamide + ATP => Adenosyl cobinamide phosphate + ADP + H+ in the cytosol. Adenosyl cobinamide kinase (EC 2.7.1.156), encoded by unknown gene.
- Adenosyl cobinamide phosphate + GTP + H+ => Adenosine-GDP-cobinamide + Diphosphate in the cytosol. Adenosyl cobinamide phosphate guanyltransferase (EC 2.7.7.62), encoded by unknown gene.
- Adenosine-GDP-cobinamide + N1-(alpha-D-ribosyl)-5,6-dimethylbenzimidazole => Adenosylcobalamin + GMP + H+ in the cytosol. Adenosylcobalamin 5-phosphate synthase (EC 2.7.8.26), encoded by unknown gene.
- N1-(5-Phospho-alpha-D-ribosyl)-5,6-dimethylbenzimidazole + H2O => phosphate + N1-(alpha-D-ribosyl)-5,6-dimethylbenzimidazole in the cytosol. alpha-ribazole 5-phosphate phosphatase (EC 3.1.3.73), encoded by unknown gene.